One subsystem of Lactobacillus casei UW4 (Tjmoutinho/Lactobacillus), a genome-scale metabolic model of Lacticaseibacillus casei UW4: 4 reactions and 2 genes.
The model file names no subsystems; reactions are grouped by the subsystem or pathway that their identifiers have in BiGG, VMH, KEGG or MetaCyc, so a group may be only a fragment of its pathway.

1. 5,6,7,8-tetrahydrobiopterin:NAD+ oxidoreductase, EC 1.5.1.34, 1.6.99.7
   NADH + H+ + Dihydrobiopterin ⇌ NAD + Tetrahydrobiopterin  (cytosol)
   Genes: 1051661_._3_._peg_._1368

2. 5,6,7,8-tetrahydrobiopterin:NADP+ oxidoreductase, EC 1.5.1.34
   NADPH + H+ + Dihydrobiopterin ⇌ NADP + Tetrahydrobiopterin  (cytosol)
   Genes: 1051661_._3_._peg_._1368

3. 7,8-dihydropteroate:L-glutamate ligase (ADP-forming), EC 6.3.2.12, 6.3.2.17
   ATP + L-Glutamate + Dihydropteroate → ADP + Phosphate + H+ + Dihydrofolate  (cytosol)
   Genes: 1051661_._3_._peg_._1194 and 1051661_._3_._peg_._1194

4. Tetrahydrofolate:L-glutamate gamma-ligase (ADP-forming), EC 6.3.2.17
   ATP + L-Glutamate + Tetrahydrofolate → ADP + Phosphate + H+ + THF-L-glutamate  (cytosol)
   Genes: 1051661_._3_._peg_._1194 and 1051661_._3_._peg_._1194

Subsystem: Folate biosynthesis